One subsystem of The Consensus Genome-Scale Metabolic Model of Yeast (hongzhonglu/digital_cell_course), a genome-scale metabolic model of Saccharomyces cerevisiae S288C: 8 reactions and 7 genes.

1. acetylglutamate kinase, EC 1.2.1.38, 2.7.2.8
   ATP + N-acetyl-L-glutamate -> ADP + N-acetyl-L-gamma-glutamyl phosphate  (mitochondrion)
   Genes: ARG56 [YER069W]

2. N-acetyl-g-glutamyl-phosphate reductase, EC 1.2.1.38, 2.7.2.8
   H+ + N-acetyl-L-gamma-glutamyl phosphate + NADPH -> 2-acetamido-5-oxopentanoate + NADP(+) + phosphate  (mitochondrion)
   Genes: ARG56 [YER069W]

3. acteylornithine transaminase, EC 2.6.1.11
   2-acetamido-5-oxopentanoate + L-glutamate -> 2-oxoglutarate + N(2)-acetyl-L-ornithine  (mitochondrion)
   Genes: ARG8 [YOL140W]

4. ornithine transacetylase, EC 2.3.1.1, 2.3.1.35
   L-glutamate + N(2)-acetyl-L-ornithine -> N-acetyl-L-glutamate + ornithine  (mitochondrion)
   Genes: ARG7 [YMR062C]

5. arginase, EC 3.5.3.1
   H2O + L-arginine -> ornithine + urea  (cytoplasm)
   Genes: CAR1 [YPL111W]

6. ornithine carbamoyltransferase, EC 2.1.3.3
   carbamoyl phosphate + ornithine -> H+ + L-citrulline + phosphate  (cytoplasm)
   Genes: ARG3 [YJL088W]

7. argininosuccinate synthase, EC 6.3.4.5
   ATP + L-aspartate + L-citrulline <-> (N(omega)-L-arginino)succinic acid + AMP + diphosphate + H+  (cytoplasm)
   Genes: ARG1 [YOL058W]
   Evidence: PMID 35347
   Note: MetaNetX ID curated (PR #220)

8. argininosuccinate lyase, EC 4.3.2.1
   (N(omega)-L-arginino)succinic acid <-> fumarate + L-arginine  (cytoplasm)
   Genes: ARG4 [YHR018C]
   Note: MetaNetX ID curated (PR #220)

Genes: ARG56, ARG8, CAR1, ARG4, ARG1, ARG3, ARG7

Subsystem: Arginine biosynthesis